Pathway: Metabolic pathways - Microcoleus vaginatus (part 1 of 7)
KEGG pathway mvag01100
Organism: Microcoleus vaginatus (Prokaryotes > Bacteria > Cyanobacteriota > Microcoleus)
Derived from the reference map by orthology, which does not show that the pathway is active here.
Class: Pathway map

[Fatty acid biosynthesis, elongation (module M00083, complete in this genome)]
1. Acetyl-[acyl-carrier protein] + Malonyl-[acyl-carrier protein] <=> Acetoacetyl-[acp]. Acetyl-[acyl-carrier protein] + Malonyl-[acyl-carrier protein] <=> Acetoacetyl-[acp] + CO2 + Acyl-carrier protein (R04355, EC 2.3.1.179). Catalysed by 3-oxoacyl-[acyl-carrier-protein] synthase II: D0A34_09045, fabF (D0A34_09275).
2. Acetoacetyl-[acp] <=> (3R)-3-Hydroxybutanoyl-[acyl-carrier protein]. (3R)-3-Hydroxybutanoyl-[acyl-carrier protein] + NADP+ <=> Acetoacetyl-[acp] + NADPH + H+ (R04533, EC 1.1.1.100). Catalysed by 3-oxoacyl-[acyl-carrier protein] reductase: fabG (D0A34_00795), D0A34_06195, D0A34_26855.
3. (3R)-3-Hydroxybutanoyl-[acyl-carrier protein] <=> But-2-enoyl-[acyl-carrier protein]. (3R)-3-Hydroxybutanoyl-[acyl-carrier protein] <=> But-2-enoyl-[acyl-carrier protein] + H2O (R04428, EC 4.2.1.59). Catalysed by 3-hydroxyacyl-[acyl-carrier-protein] dehydratase: fabZ (D0A34_10670).
4. But-2-enoyl-[acyl-carrier protein] <=> Butyryl-[acp]. Butyryl-[acp] + NAD+ <=> But-2-enoyl-[acyl-carrier protein] + NADH + H+ (R04429, EC 1.3.1.9). Catalysed by enoyl-[acyl-carrier protein] reductase I: fabI (D0A34_26520). Alternatively: Butyryl-[acp] + NADP+ <=> But-2-enoyl-[acyl-carrier protein] + NADPH + H+ (R04430, EC 1.3.1.10). Catalysed by enoyl-[acyl-carrier protein] reductase I: fabI.
5. Butyryl-[acp] + Malonyl-[acyl-carrier protein] <=> 3-Oxohexanoyl-[acp]. Butyryl-[acp] + Malonyl-[acyl-carrier protein] <=> 3-Oxohexanoyl-[acp] + CO2 + Acyl-carrier protein (R04952, EC 2.3.1.179). Catalysed by 3-oxoacyl-[acyl-carrier-protein] synthase II: D0A34_09045, fabF.
6. 3-Oxohexanoyl-[acp] <=> (3R)-3-Hydroxyhexanoyl-[acyl-carrier protein]. (3R)-3-Hydroxyhexanoyl-[acyl-carrier protein] + NADP+ <=> 3-Oxohexanoyl-[acp] + NADPH + H+ (R04953, EC 1.1.1.100). Catalysed by 3-oxoacyl-[acyl-carrier protein] reductase: fabG, D0A34_06195, D0A34_26855.
7. (3R)-3-Hydroxyhexanoyl-[acyl-carrier protein] <=> trans-Hex-2-enoyl-[acp]. (3R)-3-Hydroxyhexanoyl-[acyl-carrier protein] <=> trans-Hex-2-enoyl-[acp] + H2O (R04954, EC 4.2.1.59). Catalysed by 3-hydroxyacyl-[acyl-carrier-protein] dehydratase: fabZ.
8. trans-Hex-2-enoyl-[acp] <=> Hexanoyl-[acp]. Hexanoyl-[acp] + NAD+ <=> trans-Hex-2-enoyl-[acp] + NADH + H+ (R04955, EC 1.3.1.9). Catalysed by enoyl-[acyl-carrier protein] reductase I: fabI. Alternatively: Hexanoyl-[acp] + NADP+ <=> trans-Hex-2-enoyl-[acp] + NADPH + H+ (R04956, EC 1.3.1.10). Catalysed by enoyl-[acyl-carrier protein] reductase I: fabI.
9. Hexanoyl-[acp] + Malonyl-[acyl-carrier protein] <=> 3-Oxooctanoyl-[acp]. Hexanoyl-[acp] + Malonyl-[acyl-carrier protein] <=> 3-Oxooctanoyl-[acp] + CO2 + Acyl-carrier protein (R04957, EC 2.3.1.179). Catalysed by 3-oxoacyl-[acyl-carrier-protein] synthase II: D0A34_09045, fabF.
10. 3-Oxooctanoyl-[acp] <=> (3R)-3-Hydroxyoctanoyl-[acyl-carrier protein]. (3R)-3-Hydroxyoctanoyl-[acyl-carrier protein] + NADP+ <=> 3-Oxooctanoyl-[acp] + NADPH + H+ (R04536, EC 1.1.1.100). Catalysed by 3-oxoacyl-[acyl-carrier protein] reductase: fabG, D0A34_06195, D0A34_26855.
11. (3R)-3-Hydroxyoctanoyl-[acyl-carrier protein] <=> trans-Oct-2-enoyl-[acp]. (3R)-3-Hydroxyoctanoyl-[acyl-carrier protein] <=> trans-Oct-2-enoyl-[acp] + H2O (R04537, EC 4.2.1.59). Catalysed by 3-hydroxyacyl-[acyl-carrier-protein] dehydratase: fabZ.
12. trans-Oct-2-enoyl-[acp] <=> Octanoyl-[acp]. Octanoyl-[acp] + NAD+ <=> trans-Oct-2-enoyl-[acp] + NADH + H+ (R04958, EC 1.3.1.9). Catalysed by enoyl-[acyl-carrier protein] reductase I: fabI. Alternatively: Octanoyl-[acp] + NADP+ <=> trans-Oct-2-enoyl-[acp] + NADPH + H+ (R04959, EC 1.3.1.10). Catalysed by enoyl-[acyl-carrier protein] reductase I: fabI.
13. Octanoyl-[acp] + Malonyl-[acyl-carrier protein] <=> 3-Oxodecanoyl-[acp]. Octanoyl-[acp] + Malonyl-[acyl-carrier protein] <=> 3-Oxodecanoyl-[acp] + CO2 + Acyl-carrier protein (R04960, EC 2.3.1.179). Catalysed by 3-oxoacyl-[acyl-carrier-protein] synthase II: D0A34_09045, fabF.
14. 3-Oxodecanoyl-[acp] <=> (3R)-3-Hydroxydecanoyl-[acyl-carrier protein]. (3R)-3-Hydroxydecanoyl-[acyl-carrier protein] + NADP+ <=> 3-Oxodecanoyl-[acp] + NADPH (R04534, EC 1.1.1.100). Catalysed by 3-oxoacyl-[acyl-carrier protein] reductase: fabG, D0A34_06195, D0A34_26855.
15. (3R)-3-Hydroxydecanoyl-[acyl-carrier protein] <=> trans-Dec-2-enoyl-[acp]. (3R)-3-Hydroxydecanoyl-[acyl-carrier protein] <=> trans-Dec-2-enoyl-[acp] + H2O (R04535, EC 4.2.1.59). Catalysed by 3-hydroxyacyl-[acyl-carrier-protein] dehydratase: fabZ.
16. trans-Dec-2-enoyl-[acp] <=> Decanoyl-[acp]. Decanoyl-[acp] + NAD+ <=> trans-Dec-2-enoyl-[acp] + NADH + H+ (R04961, EC 1.3.1.9). Catalysed by enoyl-[acyl-carrier protein] reductase I: fabI. Alternatively: Decanoyl-[acp] + NADP+ <=> trans-Dec-2-enoyl-[acp] + NADPH + H+ (R04962, EC 1.3.1.10). Catalysed by enoyl-[acyl-carrier protein] reductase I: fabI.
17. Decanoyl-[acp] + Malonyl-[acyl-carrier protein] <=> 3-Oxododecanoyl-[acp]. Decanoyl-[acp] + Malonyl-[acyl-carrier protein] <=> 3-Oxododecanoyl-[acp] + CO2 + Acyl-carrier protein (R04963, EC 2.3.1.179). Catalysed by 3-oxoacyl-[acyl-carrier-protein] synthase II: D0A34_09045, fabF.
18. 3-Oxododecanoyl-[acp] <=> (3R)-3-Hydroxydodecanoyl-[acyl-carrier protein]. (3R)-3-Hydroxydodecanoyl-[acyl-carrier protein] + NADP+ <=> 3-Oxododecanoyl-[acp] + NADPH + H+ (R04964, EC 1.1.1.100). Catalysed by 3-oxoacyl-[acyl-carrier protein] reductase: fabG, D0A34_06195, D0A34_26855.
19. (3R)-3-Hydroxydodecanoyl-[acyl-carrier protein] <=> trans-Dodec-2-enoyl-[acp]. (3R)-3-Hydroxydodecanoyl-[acyl-carrier protein] <=> trans-Dodec-2-enoyl-[acp] + H2O (R04965, EC 4.2.1.59). Catalysed by 3-hydroxyacyl-[acyl-carrier-protein] dehydratase: fabZ.
20. trans-Dodec-2-enoyl-[acp] <=> Dodecanoyl-[acyl-carrier protein]. Dodecanoyl-[acyl-carrier protein] + NAD+ <=> trans-Dodec-2-enoyl-[acp] + NADH + H+ (R04724, EC 1.3.1.9). Catalysed by enoyl-[acyl-carrier protein] reductase I: fabI. Alternatively: Dodecanoyl-[acyl-carrier protein] + NADP+ <=> trans-Dodec-2-enoyl-[acp] + NADPH + H+ (R04725, EC 1.3.1.10). Catalysed by enoyl-[acyl-carrier protein] reductase I: fabI.
21. Dodecanoyl-[acyl-carrier protein] + Malonyl-[acyl-carrier protein] <=> 3-Oxotetradecanoyl-[acp]. Dodecanoyl-[acyl-carrier protein] + Malonyl-[acyl-carrier protein] <=> 3-Oxotetradecanoyl-[acp] + CO2 + Acyl-carrier protein (R04726, EC 2.3.1.179). Catalysed by 3-oxoacyl-[acyl-carrier-protein] synthase II: D0A34_09045, fabF.
22. 3-Oxotetradecanoyl-[acp] <=> (3R)-3-Hydroxytetradecanoyl-[acyl-carrier protein]. (3R)-3-Hydroxytetradecanoyl-[acyl-carrier protein] + NADP+ <=> 3-Oxotetradecanoyl-[acp] + NADPH + H+ (R04566, EC 1.1.1.100). Catalysed by 3-oxoacyl-[acyl-carrier protein] reductase: fabG, D0A34_06195, D0A34_26855.
23. (3R)-3-Hydroxytetradecanoyl-[acyl-carrier protein] <=> trans-Tetradec-2-enoyl-[acp]. (3R)-3-Hydroxytetradecanoyl-[acyl-carrier protein] <=> trans-Tetradec-2-enoyl-[acp] + H2O (R04568, EC 4.2.1.59). Catalysed by 3-hydroxyacyl-[acyl-carrier-protein] dehydratase: fabZ.
24. trans-Tetradec-2-enoyl-[acp] <=> Tetradecanoyl-[acp]. Tetradecanoyl-[acp] + NAD+ <=> trans-Tetradec-2-enoyl-[acp] + NADH + H+ (R04966, EC 1.3.1.9). Catalysed by enoyl-[acyl-carrier protein] reductase I: fabI. Alternatively: Tetradecanoyl-[acp] + NADP+ <=> trans-Tetradec-2-enoyl-[acp] + NADPH + H+ (R04967, EC 1.3.1.10). Catalysed by enoyl-[acyl-carrier protein] reductase I: fabI.
25. Tetradecanoyl-[acp] + Malonyl-[acyl-carrier protein] <=> 3-Oxohexadecanoyl-[acp]. Tetradecanoyl-[acp] + Malonyl-[acyl-carrier protein] <=> 3-Oxohexadecanoyl-[acp] + CO2 + Acyl-carrier protein (R04968, EC 2.3.1.179). Catalysed by 3-oxoacyl-[acyl-carrier-protein] synthase II: D0A34_09045, fabF.
26. 3-Oxohexadecanoyl-[acp] <=> (3R)-3-Hydroxypalmitoyl-[acyl-carrier protein]. (3R)-3-Hydroxypalmitoyl-[acyl-carrier protein] + NADP+ <=> 3-Oxohexadecanoyl-[acp] + NADPH + H+ (R04543, EC 1.1.1.100). Catalysed by 3-oxoacyl-[acyl-carrier protein] reductase: fabG, D0A34_06195, D0A34_26855.
27. (3R)-3-Hydroxypalmitoyl-[acyl-carrier protein] <=> trans-Hexadec-2-enoyl-[acp]. (3R)-3-Hydroxypalmitoyl-[acyl-carrier protein] <=> trans-Hexadec-2-enoyl-[acp] + H2O (R04544, EC 4.2.1.59). Catalysed by 3-hydroxyacyl-[acyl-carrier-protein] dehydratase: fabZ.
28. trans-Hexadec-2-enoyl-[acp] <=> Hexadecanoyl-[acp]. Hexadecanoyl-[acp] + NAD+ <=> trans-Hexadec-2-enoyl-[acp] + NADH + H+ (R04969, EC 1.3.1.9). Catalysed by enoyl-[acyl-carrier protein] reductase I: fabI. Alternatively: Hexadecanoyl-[acp] + NADP+ <=> trans-Hexadec-2-enoyl-[acp] + NADPH + H+ (R04970, EC 1.3.1.10). Catalysed by enoyl-[acyl-carrier protein] reductase I: fabI.

[Reductive pentose phosphate cycle (Calvin cycle) (module M00165, complete in this genome)]
1. CO2 + D-Ribulose 1,5-bisphosphate <=> 3-Phospho-D-glycerate. D-Ribulose 1,5-bisphosphate + CO2 + H2O <=> 2 3-Phospho-D-glycerate (R00024, EC 4.1.1.39). Catalysed by ribulose-bisphosphate carboxylase large chain: D0A34_25535; ribulose-bisphosphate carboxylase small chain: D0A34_25545.
2. 3-Phospho-D-glycerate <=> 3-Phospho-D-glyceroyl phosphate. ATP + 3-Phospho-D-glycerate <=> ADP + 3-Phospho-D-glyceroyl phosphate (R01512, EC 2.7.2.3). Catalysed by phosphoglycerate kinase: pgk (D0A34_03455).
3. 3-Phospho-D-glyceroyl phosphate <=> D-Glyceraldehyde 3-phosphate. D-Glyceraldehyde 3-phosphate + Orthophosphate + NAD+ <=> 3-Phospho-D-glyceroyl phosphate + NADH + H+ (R01061, EC 1.2.1.12, 1.2.1.59). Catalysed by glyceraldehyde 3-phosphate dehydrogenase (phosphorylating): gap (D0A34_22600); glyceraldehyde-3-phosphate dehydrogenase (NAD(P)+) (phosphorylating): D0A34_01280. Alternatively: D-Glyceraldehyde 3-phosphate + Orthophosphate + NADP+ <=> 3-Phospho-D-glyceroyl phosphate + NADPH + H+ (R01063, EC 1.2.1.59). Catalysed by glyceraldehyde-3-phosphate dehydrogenase (NAD(P)+) (phosphorylating): D0A34_01280.
4. D-Glyceraldehyde 3-phosphate <=> Glycerone phosphate (R01015, EC 5.3.1.1). Catalysed by triosephosphate isomerase (TIM): D0A34_09115.
5. D-Glyceraldehyde 3-phosphate + Glycerone phosphate <=> D-Fructose 1,6-bisphosphate. D-Fructose 1,6-bisphosphate <=> Glycerone phosphate + D-Glyceraldehyde 3-phosphate (R01068, EC 4.1.2.13). Catalysed by fructose-bisphosphate aldolase, class II: fba (D0A34_03695); fructose-bisphosphate aldolase, class I: D0A34_14300.
6. D-Fructose 1,6-bisphosphate <=> D-Fructose 6-phosphate. D-Fructose 1,6-bisphosphate + H2O <=> D-Fructose 6-phosphate + Orthophosphate (R00762, EC 3.1.3.11). Catalysed by fructose-1,6-bisphosphatase I: D0A34_17530; fructose-1,6-bisphosphatase II / sedoheptulose-1,7-bisphosphatase: glpX (D0A34_13185).
7. D-Fructose 6-phosphate + D-Glyceraldehyde 3-phosphate <=> D-Erythrose 4-phosphate + D-Xylulose 5-phosphate (R01067, EC 2.2.1.1). Catalysed by transketolase: tkt (D0A34_22740).
8. D-Erythrose 4-phosphate + Glycerone phosphate <=> Sedoheptulose 1,7-bisphosphate. Sedoheptulose 1,7-bisphosphate <=> Glycerone phosphate + D-Erythrose 4-phosphate (R01829, EC 4.1.2.13). Catalysed by fructose-bisphosphate aldolase, class II: fba; fructose-bisphosphate aldolase, class I: D0A34_14300.
9. From the product of step 7: D-Erythrose 4-phosphate + D-Fructose 6-phosphate <=> Sedoheptulose 7-phosphate + D-Glyceraldehyde 3-phosphate. Sedoheptulose 7-phosphate + D-Glyceraldehyde 3-phosphate <=> D-Erythrose 4-phosphate + D-Fructose 6-phosphate (R08575, EC 2.2.1.2). Catalysed by transaldolase: tal (D0A34_17535), D0A34_24340.
10. From the product of step 8: Sedoheptulose 1,7-bisphosphate <=> Sedoheptulose 7-phosphate. Sedoheptulose 1,7-bisphosphate + H2O <=> Sedoheptulose 7-phosphate + Orthophosphate (R01845, EC 3.1.3.11, 3.1.3.37). Catalysed by fructose-1,6-bisphosphatase II / sedoheptulose-1,7-bisphosphatase: glpX.
11. Sedoheptulose 7-phosphate + D-Glyceraldehyde 3-phosphate <=> D-Ribose 5-phosphate + D-Xylulose 5-phosphate (R01641, EC 2.2.1.1). Catalysed by transketolase: tkt.
12. D-Ribose 5-phosphate <=> D-Ribulose 5-phosphate (R01056, EC 5.3.1.6). Catalysed by ribose 5-phosphate isomerase A: rpiA (D0A34_06210).
13. From the product of step 11: D-Xylulose 5-phosphate <=> D-Ribulose 5-phosphate. D-Ribulose 5-phosphate <=> D-Xylulose 5-phosphate (R01529, EC 5.1.3.1). Catalysed by ribulose-phosphate 3-epimerase: D0A34_23035.
14. D-Ribulose 5-phosphate <=> D-Ribulose 1,5-bisphosphate. ATP + D-Ribulose 5-phosphate <=> ADP + D-Ribulose 1,5-bisphosphate (R01523, EC 2.7.1.19). Catalysed by phosphoribulokinase: D0A34_24490, D0A34_24705.

[Pentose phosphate pathway (Pentose phosphate cycle) (module M00004, complete in this genome)]
1. beta-D-Glucose 6-phosphate <=> D-Glucono-1,5-lactone 6-phosphate. beta-D-Glucose 6-phosphate + NADP+ <=> D-Glucono-1,5-lactone 6-phosphate + NADPH + H+ (R02736, EC 1.1.1.363, 1.1.1.49). Catalysed by glucose-6-phosphate 1-dehydrogenase: D0A34_17540. Alternatively: beta-D-Glucose 6-phosphate + NAD+ <=> D-Glucono-1,5-lactone 6-phosphate + NADH + H+ (R10907, EC 1.1.1.363). Catalysed by glucose-6-phosphate 1-dehydrogenase: D0A34_17540.
2. D-Glucono-1,5-lactone 6-phosphate <=> 6-Phospho-D-gluconate. D-Glucono-1,5-lactone 6-phosphate + H2O <=> 6-Phospho-D-gluconate (R02035, EC 3.1.1.31). Catalysed by 6-phosphogluconolactonase: pgl (D0A34_22465).
3. 6-Phospho-D-gluconate <=> D-Ribulose 5-phosphate. 6-Phospho-D-gluconate + NADP+ <=> D-Ribulose 5-phosphate + CO2 + NADPH + H+ (R01528, EC 1.1.1.44). Catalysed by 6-phosphogluconate dehydrogenase: gnd (D0A34_16620). Alternatively: 6-Phospho-D-gluconate + NAD+ <=> D-Ribulose 5-phosphate + CO2 + NADH + H+ (R10221, EC 1.1.1.343). Catalysed by 6-phosphogluconate dehydrogenase: gnd.
4. D-Ribulose 5-phosphate <=> D-Xylulose 5-phosphate. Reaction R01529 (D0A34_23035), as in step 13 of module M00165.
5. From the product of step 3: D-Ribulose 5-phosphate <=> D-Ribose 5-phosphate. Reaction R01056 (rpiA), as in step 12 of module M00165.
6. D-Ribose 5-phosphate + D-Xylulose 5-phosphate <=> Sedoheptulose 7-phosphate + D-Glyceraldehyde 3-phosphate. Reaction R01641 (tkt), as in step 11 of module M00165.
7. Sedoheptulose 7-phosphate + D-Glyceraldehyde 3-phosphate <=> D-Erythrose 4-phosphate + D-Fructose 6-phosphate. Reaction R08575 (tal, D0A34_24340), as in step 9 of module M00165.
8. D-Erythrose 4-phosphate + D-Xylulose 5-phosphate <=> D-Fructose 6-phosphate + D-Glyceraldehyde 3-phosphate. Reaction R01067 (tkt), as in step 7 of module M00165.
9. D-Fructose 6-phosphate <=> alpha-D-Glucose 6-phosphate. alpha-D-Glucose 6-phosphate <=> D-Fructose 6-phosphate (R13199, EC 5.3.1.9). Catalysed by glucose-6-phosphate isomerase: D0A34_01325.
10. alpha-D-Glucose 6-phosphate <=> beta-D-Glucose 6-phosphate (R02739, EC 5.1.3.15, 5.3.1.9). Catalysed by glucose-6-phosphate 1-epimerase: D0A34_13535; glucose-6-phosphate isomerase: D0A34_01325.

[Glycolysis (Embden-Meyerhof pathway), glucose => pyruvate (module M00001, complete in this genome)]
1. alpha-D-Glucose <=> alpha-D-Glucose 6-phosphate. ATP + alpha-D-Glucose <=> ADP + alpha-D-Glucose 6-phosphate (R01786, EC 2.7.1.2). Catalysed by glucokinase: D0A34_07565; glucokinase: D0A34_08185. Alternatively: Polyphosphate + alpha-D-Glucose <=> Polyphosphate + alpha-D-Glucose 6-phosphate (R02189, EC 2.7.1.63). Catalysed by polyphosphate glucokinase: D0A34_04650.
2. alpha-D-Glucose 6-phosphate <=> D-Fructose 6-phosphate. Reaction R13199 (D0A34_01325), as in step 9 of module M00004.
3. D-Fructose 6-phosphate <=> D-Fructose 1,6-bisphosphate. ATP + D-Fructose 6-phosphate <=> ADP + D-Fructose 1,6-bisphosphate (R00756, EC 2.7.1.11). Catalysed by ATP-dependent phosphofructokinase / diphosphate-dependent phosphofructokinase: D0A34_27065.
4. D-Fructose 1,6-bisphosphate <=> Glycerone phosphate + D-Glyceraldehyde 3-phosphate. Reaction R01068 (fba, D0A34_14300), as in step 5 of module M00165.
5. Glycerone phosphate <=> D-Glyceraldehyde 3-phosphate. Reaction R01015 (D0A34_09115), as in step 4 of module M00165.
6. D-Glyceraldehyde 3-phosphate <=> 3-Phospho-D-glyceroyl phosphate. Reaction R01061 (gap, D0A34_01280), as in step 3 of module M00165. Alternatively: Reaction R01063 (D0A34_01280), as in step 3 of module M00165.
7. 3-Phospho-D-glyceroyl phosphate <=> 3-Phospho-D-glycerate. Reaction R01512 (pgk), as in step 2 of module M00165.
8. 3-Phospho-D-glycerate <=> 2-Phospho-D-glycerate. 2-Phospho-D-glycerate <=> 3-Phospho-D-glycerate (R01518, EC 5.4.2.12). Catalysed by 2,3-bisphosphoglycerate-independent phosphoglycerate mutase: D0A34_12220.
9. 2-Phospho-D-glycerate <=> Phosphoenolpyruvate. 2-Phospho-D-glycerate <=> Phosphoenolpyruvate + H2O (R00658, EC 4.2.1.11). Catalysed by enolase 1/2/3: D0A34_04300.
10. Phosphoenolpyruvate <=> Pyruvate. ATP + Pyruvate <=> ADP + Phosphoenolpyruvate (R00200, EC 2.7.1.40). Catalysed by pyruvate kinase: pyk (D0A34_01700).

[Valine/isoleucine biosynthesis, pyruvate => valine / 2-oxobutanoate => isoleucine (module M00019, complete in this genome)]
1. Pyruvate <=> (S)-2-Acetolactate. (S)-2-Acetolactate + CO2 <=> 2 Pyruvate (R00226, EC 2.2.1.6). Catalysed by acetolactate synthase I/II/III large subunit: ilvB (D0A34_07425), D0A34_22120; acetolactate synthase I/III small subunit: D0A34_07710.
2. (S)-2-Acetolactate <=> 3-Hydroxy-3-methyl-2-oxobutanoic acid (R05071, EC 1.1.1.86). Catalysed by ketol-acid reductoisomerase: D0A34_13900.
3. 3-Hydroxy-3-methyl-2-oxobutanoic acid => (R)-2,3-Dihydroxy-3-methylbutanoate. (R)-2,3-Dihydroxy-3-methylbutanoate + NADP+ <=> 3-Hydroxy-3-methyl-2-oxobutanoic acid + NADPH + H+ (R04440, EC 1.1.1.86). Catalysed by ketol-acid reductoisomerase: D0A34_13900.
* Alternative to steps 2-3: (S)-2-Acetolactate => (R)-2,3-Dihydroxy-3-methylbutanoate. (R)-2,3-Dihydroxy-3-methylbutanoate + NADP+ <=> (S)-2-Acetolactate + NADPH + H+ (R04439, EC 1.1.1.86). Catalysed by ketol-acid reductoisomerase: D0A34_13900.
4. (R)-2,3-Dihydroxy-3-methylbutanoate <=> 3-Methyl-2-oxobutanoic acid. (R)-2,3-Dihydroxy-3-methylbutanoate <=> 3-Methyl-2-oxobutanoic acid + H2O (R04441, EC 4.2.1.9). Catalysed by dihydroxy-acid dehydratase: ilvD (D0A34_24525).
5. 3-Methyl-2-oxobutanoic acid <=> L-Valine. L-Valine + 2-Oxoglutarate <=> 3-Methyl-2-oxobutanoic acid + L-Glutamate (R01214, EC 2.6.1.42). Catalysed by branched-chain amino acid aminotransferase: D0A34_03515.
6. New starting compound: 2-Oxobutanoate <=> (S)-2-Aceto-2-hydroxybutanoate. Pyruvate + 2-Oxobutanoate <=> (S)-2-Aceto-2-hydroxybutanoate + CO2 (R08648, EC 2.2.1.6). Catalysed by acetolactate synthase I/II/III large subunit: ilvB, D0A34_22120; acetolactate synthase I/III small subunit: D0A34_07710.
7. (S)-2-Aceto-2-hydroxybutanoate <=> (R)-3-Hydroxy-3-methyl-2-oxopentanoate (R05069, EC 1.1.1.86). Catalysed by ketol-acid reductoisomerase: D0A34_13900.
8. (R)-3-Hydroxy-3-methyl-2-oxopentanoate => (R)-2,3-Dihydroxy-3-methylpentanoate. (R)-2,3-Dihydroxy-3-methylpentanoate + NADP+ <=> (R)-3-Hydroxy-3-methyl-2-oxopentanoate + NADPH + H+ (R05068, EC 1.1.1.86). Catalysed by ketol-acid reductoisomerase: D0A34_13900.
9. (R)-2,3-Dihydroxy-3-methylpentanoate <=> (S)-3-Methyl-2-oxopentanoic acid. (R)-2,3-Dihydroxy-3-methylpentanoate <=> (S)-3-Methyl-2-oxopentanoic acid + H2O (R05070, EC 4.2.1.9). Catalysed by dihydroxy-acid dehydratase: ilvD.
10. (S)-3-Methyl-2-oxopentanoic acid <=> L-Isoleucine. L-Isoleucine + 2-Oxoglutarate <=> (S)-3-Methyl-2-oxopentanoic acid + L-Glutamate (R02199, EC 2.6.1.42). Catalysed by branched-chain amino acid aminotransferase: D0A34_03515.

[De novo purine biosynthesis, PRPP + glutamine => IMP (module M00048, complete in this genome)]
1. 5-Phospho-alpha-D-ribose 1-diphosphate + L-Glutamine <=> 5-Phosphoribosylamine. 5-Phosphoribosylamine + Diphosphate + L-Glutamate <=> L-Glutamine + 5-Phospho-alpha-D-ribose 1-diphosphate + H2O (R01072, EC 2.4.2.14). Catalysed by amidophosphoribosyltransferase: D0A34_26475.
2. 5-Phosphoribosylamine <=> 5'-Phosphoribosylglycinamide. ATP + 5-Phosphoribosylamine + Glycine <=> ADP + Orthophosphate + 5'-Phosphoribosylglycinamide (R04144, EC 6.3.4.13). Catalysed by phosphoribosylamine---glycine ligase: D0A34_27255.
3. 5'-Phosphoribosylglycinamide <=> 5'-Phosphoribosyl-N-formylglycinamide. 10-Formyltetrahydrofolate + 5'-Phosphoribosylglycinamide <=> Tetrahydrofolate + 5'-Phosphoribosyl-N-formylglycinamide (R04325, EC 2.1.2.2). Catalysed by phosphoribosylglycinamide formyltransferase 1: D0A34_11380.
4. 5'-Phosphoribosyl-N-formylglycinamide <=> 2-(Formamido)-N1-(5'-phosphoribosyl)acetamidine. ATP + 5'-Phosphoribosyl-N-formylglycinamide + L-Glutamine + H2O <=> ADP + Orthophosphate + 2-(Formamido)-N1-(5'-phosphoribosyl)acetamidine + L-Glutamate (R04463, EC 6.3.5.3). Catalysed by phosphoribosylformylglycinamidine synthase subunit PurS: purS (D0A34_02505); phosphoribosylformylglycinamidine synthase subunit PurQ / glutaminase: purQ (D0A34_02500); phosphoribosylformylglycinamidine synthase subunit PurL: purL (D0A34_26465).
5. 2-(Formamido)-N1-(5'-phosphoribosyl)acetamidine <=> Aminoimidazole ribotide. ATP + 2-(Formamido)-N1-(5'-phosphoribosyl)acetamidine <=> ADP + Orthophosphate + Aminoimidazole ribotide (R04208, EC 6.3.3.1). Catalysed by phosphoribosylformylglycinamidine cyclo-ligase: D0A34_09335.
6. Aminoimidazole ribotide <=> 5-Carboxyamino-1-(5-phospho-D-ribosyl)imidazole. ATP + Aminoimidazole ribotide + HCO3- <=> ADP + Orthophosphate + 5-Carboxyamino-1-(5-phospho-D-ribosyl)imidazole (R07404, EC 6.3.4.18). Catalysed by 5-(carboxyamino)imidazole ribonucleotide synthase: D0A34_27250.
7. 5-Carboxyamino-1-(5-phospho-D-ribosyl)imidazole <=> 1-(5-Phospho-D-ribosyl)-5-amino-4-imidazolecarboxylate (R07405, EC 5.4.99.18). Catalysed by 5-(carboxyamino)imidazole ribonucleotide mutase: purE (D0A34_13270).
8. 1-(5-Phospho-D-ribosyl)-5-amino-4-imidazolecarboxylate <=> 1-(5'-Phosphoribosyl)-5-amino-4-(N-succinocarboxamide)-imidazole. ATP + 1-(5-Phospho-D-ribosyl)-5-amino-4-imidazolecarboxylate + L-Aspartate <=> ADP + Orthophosphate + 1-(5'-Phosphoribosyl)-5-amino-4-(N-succinocarboxamide)-imidazole (R04591, EC 6.3.2.6). Catalysed by phosphoribosylaminoimidazole-succinocarboxamide synthase: D0A34_10655.
9. 1-(5'-Phosphoribosyl)-5-amino-4-(N-succinocarboxamide)-imidazole <=> 1-(5'-Phosphoribosyl)-5-amino-4-imidazolecarboxamide. 1-(5'-Phosphoribosyl)-5-amino-4-(N-succinocarboxamide)-imidazole <=> Fumarate + 1-(5'-Phosphoribosyl)-5-amino-4-imidazolecarboxamide (R04559, EC 4.3.2.2). Catalysed by adenylosuccinate lyase: D0A34_15290.
10. 1-(5'-Phosphoribosyl)-5-amino-4-imidazolecarboxamide <=> 1-(5'-Phosphoribosyl)-5-formamido-4-imidazolecarboxamide. 10-Formyltetrahydrofolate + 1-(5'-Phosphoribosyl)-5-amino-4-imidazolecarboxamide <=> Tetrahydrofolate + 1-(5'-Phosphoribosyl)-5-formamido-4-imidazolecarboxamide (R04560, EC 2.1.2.3). Catalysed by phosphoribosylaminoimidazolecarboxamide formyltransferase / IMP cyclohydrolase: purH (D0A34_12040).
11. 1-(5'-Phosphoribosyl)-5-formamido-4-imidazolecarboxamide <=> IMP. IMP + H2O <=> 1-(5'-Phosphoribosyl)-5-formamido-4-imidazolecarboxamide (R01127, EC 3.5.4.10). Catalysed by phosphoribosylaminoimidazolecarboxamide formyltransferase / IMP cyclohydrolase: purH.

[Lycopene biosynthesis, geranylgeranyl-PP => lycopene (module M00097, complete in this genome)]
1. Geranylgeranyl diphosphate <=> Prephytoene diphosphate. 2 Geranylgeranyl diphosphate <=> Diphosphate + Prephytoene diphosphate (R02065, EC 2.5.1.32). Catalysed by 15-cis-phytoene synthase: D0A34_24660.
2. Prephytoene diphosphate <=> 15-cis-Phytoene. Prephytoene diphosphate <=> Diphosphate + 15-cis-Phytoene (R04218, EC 2.5.1.32). Catalysed by 15-cis-phytoene synthase: D0A34_24660.
3. 15-cis-Phytoene <=> 15,9'-dicis-Phytofluene. 15-cis-Phytoene + Plastoquinone <=> 15,9'-dicis-Phytofluene + Plastoquinol (R09653, EC 1.3.5.5). Catalysed by 15-cis-phytoene desaturase: pds (D0A34_24655).
4. 15,9'-dicis-Phytofluene <=> 9,15,9'-tricis-zeta-Carotene. 15,9'-dicis-Phytofluene + Plastoquinone <=> 9,15,9'-tricis-zeta-Carotene + Plastoquinol (R09654, EC 1.3.5.5). Catalysed by 15-cis-phytoene desaturase: pds.
5. 9,15,9'-tricis-zeta-Carotene <=> 9,9'-dicis-zeta-Carotene (R09655, EC 5.2.1.12). Catalysed by zeta-carotene isomerase: D0A34_07755.
6. 9,9'-dicis-zeta-Carotene <=> 7,9,9'-tricis-Neurosporene. 9,9'-dicis-zeta-Carotene + Quinone <=> 7,9,9'-tricis-Neurosporene + Hydroquinone (R09656, EC 1.3.5.6). Catalysed by zeta-carotene desaturase: zds (D0A34_16550).
7. 7,9,9'-tricis-Neurosporene <=> 7,9,7',9'-tetracis-Lycopene. 7,9,9'-tricis-Neurosporene + Quinone <=> 7,9,7',9'-tetracis-Lycopene + Hydroquinone (R09658, EC 1.3.5.6). Catalysed by zeta-carotene desaturase: zds.
8. 7,9,7',9'-tetracis-Lycopene <=> Lycopene (R07512, EC 5.2.1.13). Catalysed by prolycopene isomerase: crtH (D0A34_00100).
9. From the product of step 2: 15-cis-Phytoene <=> all-trans-Phytofluene. Reaction R09692. No gene is listed for this step.
10. all-trans-Phytofluene <=> all-trans-zeta-Carotene. all-trans-Phytofluene + Acceptor <=> all-trans-zeta-Carotene + Reduced acceptor (R04787, EC 1.3.5.5). Catalysed by 15-cis-phytoene desaturase: pds.
11. all-trans-zeta-Carotene <=> all-trans-Neurosporene. all-trans-zeta-Carotene + Reduced acceptor + Oxygen <=> all-trans-Neurosporene + 2 H2O + Acceptor (R04798, EC 1.3.5.6). Catalysed by zeta-carotene desaturase: zds.
12. all-trans-Neurosporene <=> Lycopene. all-trans-Neurosporene + Reduced acceptor + Oxygen <=> Lycopene + Acceptor + 2 H2O (R04800, EC 1.3.5.6). Catalysed by zeta-carotene desaturase: zds.

[Heme biosynthesis, plants and bacteria, glutamate => heme (module M00121, complete in this genome)]
1. L-Glutamate <=> L-Glutamyl-tRNA(Glu). tRNA(Glu) + L-Glutamate + ATP <=> L-Glutamyl-tRNA(Glu) + Diphosphate + AMP (R05578, EC 6.1.1.17). Catalysed by glutamyl-tRNA synthetase: D0A34_23260.
2. L-Glutamyl-tRNA(Glu) <=> (S)-4-Amino-5-oxopentanoate. L-Glutamyl-tRNA(Glu) + NADPH + H+ <=> (S)-4-Amino-5-oxopentanoate + tRNA(Glu) + NADP+ (R04109, EC 1.2.1.70). Catalysed by glutamyl-tRNA reductase: D0A34_13190.
3. (S)-4-Amino-5-oxopentanoate <=> 5-Aminolevulinate. 5-Aminolevulinate <=> (S)-4-Amino-5-oxopentanoate (R02272, EC 5.4.3.8). Catalysed by glutamate-1-semialdehyde 2,1-aminomutase: hemL (D0A34_00065).
4. 5-Aminolevulinate <=> Porphobilinogen. 2 5-Aminolevulinate <=> Porphobilinogen + 2 H2O (R00036, EC 4.2.1.24). Catalysed by porphobilinogen synthase: D0A34_10150.
5. Porphobilinogen <=> Hydroxymethylbilane. 4 Porphobilinogen + H2O <=> Hydroxymethylbilane + 4 Ammonia (R00084, EC 2.5.1.61). Catalysed by hydroxymethylbilane synthase: D0A34_17285.
6. Hydroxymethylbilane <=> Uroporphyrinogen III. Hydroxymethylbilane <=> Uroporphyrinogen III + H2O (R03165, EC 4.2.1.75). Catalysed by uroporphyrinogen III methyltransferase / synthase: cobA (D0A34_10550).
7. Uroporphyrinogen III <=> Coproporphyrinogen III. Uroporphyrinogen III <=> Coproporphyrinogen III + 4 CO2 (R03197, EC 4.1.1.37). Catalysed by uroporphyrinogen decarboxylase: D0A34_11455.
8. Coproporphyrinogen III <=> Protoporphyrinogen IX. Coproporphyrinogen III + Oxygen <=> Protoporphyrinogen IX + 2 CO2 + 2 H2O (R03220, EC 1.3.3.3). Catalysed by coproporphyrinogen III oxidase: D0A34_13575.
9. Protoporphyrinogen IX <=> Protoporphyrin. Protoporphyrinogen IX + 3 Oxygen <=> Protoporphyrin + 3 Hydrogen peroxide (R03222, EC 1.3.3.4). Catalysed by protoporphyrinogen/coproporphyrinogen III oxidase: hemG (D0A34_05505).
10. Protoporphyrin <=> Heme. Protoporphyrin + Fe2+ <=> Heme + 2 H+ (R00310, EC 4.98.1.1). Catalysed by protoporphyrin/coproporphyrin ferrochelatase: D0A34_15780, D0A34_23335.

[Phylloquinone biosynthesis, chorismate (+ phytyl-PP) => phylloquinol (module M00932, complete in this genome)]
1. Chorismate <=> Isochorismate (R01717, EC 5.4.4.2). Catalysed by menaquinone-specific isochorismate synthase: D0A34_26155.
2. Isochorismate <=> 2-Succinyl-5-enolpyruvyl-6-hydroxy-3-cyclohexene-1-carboxylate. Isochorismate + 2-Oxoglutarate <=> 2-Succinyl-5-enolpyruvyl-6-hydroxy-3-cyclohexene-1-carboxylate + CO2 (R08165, EC 2.2.1.9). Catalysed by 2-succinyl-5-enolpyruvyl-6-hydroxy-3-cyclohexene-1-carboxylate synthase: D0A34_26150.
3. 2-Succinyl-5-enolpyruvyl-6-hydroxy-3-cyclohexene-1-carboxylate <=> (1R,6R)-6-Hydroxy-2-succinylcyclohexa-2,4-diene-1-carboxylate. 2-Succinyl-5-enolpyruvyl-6-hydroxy-3-cyclohexene-1-carboxylate <=> (1R,6R)-6-Hydroxy-2-succinylcyclohexa-2,4-diene-1-carboxylate + Pyruvate (R08166, EC 4.2.99.20). Catalysed by 2-succinyl-6-hydroxy-2,4-cyclohexadiene-1-carboxylate synthase: menH (D0A34_26165).
4. (1R,6R)-6-Hydroxy-2-succinylcyclohexa-2,4-diene-1-carboxylate <=> 2-Succinylbenzoate. 2-Succinylbenzoate + H2O <=> (1R,6R)-6-Hydroxy-2-succinylcyclohexa-2,4-diene-1-carboxylate (R04031, EC 4.2.1.113). Catalysed by o-succinylbenzoate synthase: D0A34_26170.
5. 2-Succinylbenzoate <=> 2-Succinylbenzoyl-CoA. ATP + 2-Succinylbenzoate + CoA <=> AMP + Diphosphate + 2-Succinylbenzoyl-CoA (R04030, EC 6.2.1.26). Catalysed by o-succinylbenzoate---CoA ligase: D0A34_26175.
6. 2-Succinylbenzoyl-CoA <=> 1,4-Dihydroxy-2-naphthoyl-CoA. 2-Succinylbenzoyl-CoA <=> 1,4-Dihydroxy-2-naphthoyl-CoA + H2O (R07263, EC 4.1.3.36). Catalysed by naphthoate synthase: D0A34_04545.
